# Lysine biosynthesis - Synechococcus sp. WH 7803
KEGG pathway syx00300
Organism: Synechococcus sp. WH 7803 (Prokaryotes > Bacteria > Cyanobacteriota > Synechococcus)
Projected from a reference pathway through KEGG orthologs, so not all of it need apply to this organism.
Class: Metabolism > Amino acid metabolism

Lysine biosynthesis, DAP aminotransferase pathway, aspartate => lysine (module M00527, complete in this genome):
1. L-Aspartate => 4-Phospho-L-aspartate. ATP + L-Aspartate <=> ADP + 4-Phospho-L-aspartate (R00480, EC 2.7.2.4). Catalysed by aspartate kinase: lysC (SynWH7803_0081).
2. 4-Phospho-L-aspartate => L-Aspartate 4-semialdehyde. L-Aspartate 4-semialdehyde + Orthophosphate + NADP+ <=> 4-Phospho-L-aspartate + NADPH + H+ (R02291, EC 1.2.1.11). Catalysed by aspartate-semialdehyde dehydrogenase: asd (SynWH7803_0072).
3. L-Aspartate 4-semialdehyde => (2S,4S)-4-Hydroxy-2,3,4,5-tetrahydrodipicolinate. L-Aspartate 4-semialdehyde + Pyruvate <=> (2S,4S)-4-Hydroxy-2,3,4,5-tetrahydrodipicolinate + H2O (R10147, EC 4.3.3.7). Catalysed by 4-hydroxy-tetrahydrodipicolinate synthase: dapA (SynWH7803_0073).
4. (2S,4S)-4-Hydroxy-2,3,4,5-tetrahydrodipicolinate => 2,3,4,5-Tetrahydrodipicolinate. 2,3,4,5-Tetrahydrodipicolinate + NAD+ + H2O <=> (2S,4S)-4-Hydroxy-2,3,4,5-tetrahydrodipicolinate + NADH + H+ (R04198, EC 1.17.1.8). Catalysed by 4-hydroxy-tetrahydrodipicolinate reductase: dapB (SynWH7803_1439). Alternatively: 2,3,4,5-Tetrahydrodipicolinate + NADP+ + H2O <=> (2S,4S)-4-Hydroxy-2,3,4,5-tetrahydrodipicolinate + NADPH + H+ (R04199, EC 1.17.1.8). Catalysed by 4-hydroxy-tetrahydrodipicolinate reductase: dapB.
5. 2,3,4,5-Tetrahydrodipicolinate <=> LL-2,6-Diaminoheptanedioate. LL-2,6-Diaminoheptanedioate + 2-Oxoglutarate <=> 2,3,4,5-Tetrahydrodipicolinate + L-Glutamate + H2O (R07613, EC 2.6.1.83). Catalysed by LL-diaminopimelate aminotransferase: SynWH7803_0370.
6. LL-2,6-Diaminoheptanedioate <=> meso-2,6-Diaminoheptanedioate (R02735, EC 5.1.1.7). Catalysed by diaminopimelate epimerase: dapF (SynWH7803_1262).
7. meso-2,6-Diaminoheptanedioate => L-Lysine. meso-2,6-Diaminoheptanedioate <=> L-Lysine + CO2 (R00451, EC 4.1.1.20). Catalysed by diaminopimelate decarboxylase: lysA (SynWH7803_1533).

Further reactions:
N-Succinyl-2-L-amino-6-oxoheptanedioate <=> N-Succinyl-LL-2,6-diaminoheptanedioate. N-Succinyl-LL-2,6-diaminoheptanedioate + 2-Oxoglutarate <=> N-Succinyl-2-L-amino-6-oxoheptanedioate + L-Glutamate (R04475, EC 2.6.1.17). Catalysed by acetylornithine/N-succinyldiaminopimelate aminotransferase: argD (SynWH7803_1747).
meso-2,6-Diaminoheptanedioate => UDP-N-acetylmuramoyl-L-alanyl-gamma-D-glutamyl-meso-2,6-diaminopimelate. ATP + UDP-N-acetylmuramoyl-L-alanyl-D-glutamate + meso-2,6-Diaminoheptanedioate <=> ADP + Orthophosphate + UDP-N-acetylmuramoyl-L-alanyl-gamma-D-glutamyl-meso-2,6-diaminopimelate (R02788, EC 6.3.2.13). Catalysed by UDP-N-acetylmuramoyl-L-alanyl-D-glutamate--2,6-diaminopimelate ligase: murE (SynWH7803_0594).
UDP-N-acetylmuramoyl-L-alanyl-gamma-D-glutamyl-meso-2,6-diaminopimelate => UDP-N-acetylmuramoyl-L-alanyl-D-glutamyl-6-carboxy-L-lysyl-D-alanyl-D-alanine. ATP + UDP-N-acetylmuramoyl-L-alanyl-gamma-D-glutamyl-meso-2,6-diaminopimelate + D-Alanyl-D-alanine <=> ADP + Orthophosphate + UDP-N-acetylmuramoyl-L-alanyl-D-glutamyl-6-carboxy-L-lysyl-D-alanyl-D-alanine (R04617, EC 6.3.2.10). Catalysed by UDP-N-acetylmuramoyl-tripeptide--D-alanyl-D-alanine ligase: murF (SynWH7803_1028).
L-Homoserine <=> L-Aspartate 4-semialdehyde. L-Homoserine + NAD+ <=> L-Aspartate 4-semialdehyde + NADH + H+ (R01773, EC 1.1.1.3). Catalysed by homoserine dehydrogenase: thrA (SynWH7803_1606).
L-Homoserine <=> L-Aspartate 4-semialdehyde. L-Homoserine + NADP+ <=> L-Aspartate 4-semialdehyde + NADPH + H+ (R01775, EC 1.1.1.3). Catalysed by homoserine dehydrogenase: thrA.

Modules complete in this genome:
Lysine biosynthesis, DAP aminotransferase pathway, aspartate => lysine (M00527)
